Pentose and glucuronate interconversions in Haemophilus haemolyticus M21639
Subsystem of AGORA2 Haemophilus haemolyticus M21639, a genome-scale metabolic model of Haemophilus haemolyticus M21639, version 2.01. It holds 8 reactions and 12 genes.
Reactions are grouped by the subsystem they have in other AGORA2 strains.

reaction | equation | compartment | EC | gene rule | PMID
A5PISO: arabinose-5-phosphate isomerase | D-ribulose 5-phosphate(2-) <-> D-Arabinose 5-phosphate | cytoplasm | 5.3.1.13 | GGE_RS08365 | -
ARAI: L-arabinose isomerase | L-arabinose <-> L-Ribulose | cytoplasm | 5.3.1.4 | GGE_RS00800 or GGE_RS02810 | -
DDGLK: 2-dehydro-3-deoxygluconokinase | 2-Dehydro-3-deoxy-D-gluconate + ATP -> 2-Dehydro-3-deoxy-D-gluconate 6-phosphate + ADP + H+ | cytoplasm | 2.7.1.178, 2.7.1.45 | GGE_RS01025 | -
DRIBI: D ribose aldose ketose isomerase | D-ribose <-> D-ribulose | cytoplasm | - | GGE_RS06510 | -
GLHAH: D-Galactono-1,4-lactone hydroxyacylhydrolase | gamma-D-Galactonolactone + H2O <-> D-Galactonate + H+ | cytoplasm | - | WP_005641664.1 | -
GLRNTPT: ATP:D-galacturonate 1-phosphotransferase | ATP + D-Galacturonate <-> ADP + D-Galacturonate 1-phosphate | cytoplasm | - | WP_005640766.1 | -
RB5PE: L-ribulose-5-phosphate 3-epimerase | L-Ribulose 5-phosphate <-> L-Xylulose 5-phosphate | cytoplasm | - | 1028806.3.503_38.peg | -
XYLI1: xylose isomerase | aldehydo-D-xylose <-> D-xylulose | cytoplasm | 5.3.1.5 | WP_005643152.1 or GGE_RS10360 or WP_005641756.1 or GGE_RS06330 | -

Genes: GGE_RS08365, GGE_RS00800, GGE_RS02810, GGE_RS01025, GGE_RS06510, WP_005641664.1, WP_005640766.1, 1028806.3.503_38.peg, WP_005643152.1, GGE_RS10360, WP_005641756.1, GGE_RS06330